A KEGG organism pathway
Organism: Bacteroides salyersiae (Prokaryotes > Bacteria > Bacteroidota > Bacteroides)
Projected from a reference pathway through KEGG orthologs, so not all of it need apply to this organism.
Only part of this genome's gene assignments is listed here.

Reaction sequence 1:
1) GTP => 2,5-Diamino-6-(5-phospho-D-ribosylamino)pyrimidin-4(3H)-one. GTP + 4 H2O <=> Formate + 2,5-Diamino-6-(5-phospho-D-ribosylamino)pyrimidin-4(3H)-one + 2 Orthophosphate (R00425, EC 3.5.4.25). Catalysed by 3,4-dihydroxy 2-butanone 4-phosphate synthase / GTP cyclohydrolase II: K6V25_07110.
2) 2,5-Diamino-6-(5-phospho-D-ribosylamino)pyrimidin-4(3H)-one => 5-Amino-6-(5'-phosphoribosylamino)uracil. 2,5-Diamino-6-(5-phospho-D-ribosylamino)pyrimidin-4(3H)-one + H2O <=> 5-Amino-6-(5'-phosphoribosylamino)uracil + Ammonia (R03459, EC 3.5.4.26). Catalysed by diaminohydroxyphosphoribosylaminopyrimidine deaminase / 5-amino-6-(5-phosphoribosylamino)uracil reductase: ribD (K6V25_06365).
3) 5-Amino-6-(5'-phosphoribosylamino)uracil => 5-Amino-6-(5'-phospho-D-ribitylamino)uracil. 5-Amino-6-(5'-phospho-D-ribitylamino)uracil + NADP+ <=> 5-Amino-6-(5'-phosphoribosylamino)uracil + NADPH + H+ (R03458, EC 1.1.1.193). Catalysed by diaminohydroxyphosphoribosylaminopyrimidine deaminase / 5-amino-6-(5-phosphoribosylamino)uracil reductase: ribD.
4) 5-Amino-6-(5'-phospho-D-ribitylamino)uracil => 5-Amino-6-(1-D-ribitylamino)uracil. 5-Amino-6-(5'-phospho-D-ribitylamino)uracil + H2O <=> 5-Amino-6-(1-D-ribitylamino)uracil + Orthophosphate (R07280, EC 3.1.3.104). Catalysed by 5-amino-6-(5-phospho-D-ribitylamino)uracil phosphatase: K6V25_20420.
5) New starting compound: D-Ribulose 5-phosphate => L-3,4-Dihydroxybutan-2-one 4-phosphate. D-Ribulose 5-phosphate <=> L-3,4-Dihydroxybutan-2-one 4-phosphate + Formate (R07281, EC 4.1.99.12). Catalysed by 3,4-dihydroxy 2-butanone 4-phosphate synthase / GTP cyclohydrolase II: K6V25_07110.
6) 5-Amino-6-(1-D-ribitylamino)uracil + L-3,4-Dihydroxybutan-2-one 4-phosphate => 6,7-Dimethyl-8-(D-ribityl)lumazine. 5-Amino-6-(1-D-ribitylamino)uracil + L-3,4-Dihydroxybutan-2-one 4-phosphate <=> 6,7-Dimethyl-8-(D-ribityl)lumazine + 2 H2O + Orthophosphate (R04457, EC 2.5.1.78). Catalysed by 6,7-dimethyl-8-ribityllumazine synthase: ribH (K6V25_08935).
7) 6,7-Dimethyl-8-(D-ribityl)lumazine => Riboflavin. 2 6,7-Dimethyl-8-(D-ribityl)lumazine <=> Riboflavin + 5-Amino-6-(1-D-ribitylamino)uracil (R00066, EC 2.5.1.9). Catalysed by riboflavin synthase: K6V25_17280.
8) Riboflavin => FMN. ATP + Riboflavin <=> ADP + FMN (R00549, EC 2.7.1.26). Catalysed by riboflavin kinase / FMN adenylyltransferase: ribF (K6V25_02695).
9) FMN => FAD. ATP + FMN <=> Diphosphate + FAD (R00161, EC 2.7.7.2). Catalysed by riboflavin kinase / FMN adenylyltransferase: ribF.

Reaction sequence 2 (genes listed for only part of it):
1) GTP => Formamidopyrimidine nucleoside triphosphate. GTP + H2O <=> Formamidopyrimidine nucleoside triphosphate (R00428, EC 3.5.4.16). Catalysed by GTP cyclohydrolase IA: folE (K6V25_00535).
2) Formamidopyrimidine nucleoside triphosphate => 2,5-Diaminopyrimidine nucleoside triphosphate. Formamidopyrimidine nucleoside triphosphate + H2O <=> 2,5-Diaminopyrimidine nucleoside triphosphate + Formate (R05046, EC 3.5.4.16). Catalysed by GTP cyclohydrolase IA: folE.
3) 2,5-Diaminopyrimidine nucleoside triphosphate <=> 2,5-Diamino-6-(5'-triphosphoryl-3',4'-trihydroxy-2'-oxopentyl)-amino-4-oxopyrimidine (R05048, EC 3.5.4.16). Catalysed by GTP cyclohydrolase IA: folE.
4) 2,5-Diamino-6-(5'-triphosphoryl-3',4'-trihydroxy-2'-oxopentyl)-amino-4-oxopyrimidine => 7,8-Dihydroneopterin 3'-triphosphate. 7,8-Dihydroneopterin 3'-triphosphate + H2O <=> 2,5-Diamino-6-(5'-triphosphoryl-3',4'-trihydroxy-2'-oxopentyl)-amino-4-oxopyrimidine (R04639, EC 3.5.4.16). Catalysed by GTP cyclohydrolase IA: folE.
5) 7,8-Dihydroneopterin 3'-triphosphate => Dihydroneopterin phosphate. Reaction R04638.
6) Dihydroneopterin phosphate => 7,8-Dihydroneopterin. Reaction R04621.
Alternative to steps 5-6: 7,8-Dihydroneopterin 3'-triphosphate => 7,8-Dihydroneopterin. 7,8-Dihydroneopterin 3'-triphosphate + 3 H2O <=> 7,8-Dihydroneopterin + 3 Orthophosphate (R04620, EC 3.1.3.1). Catalysed by alkaline phosphatase: K6V25_06250.
7) 7,8-Dihydroneopterin => 6-(Hydroxymethyl)-7,8-dihydropterin. 7,8-Dihydroneopterin <=> Glycolaldehyde + 6-(Hydroxymethyl)-7,8-dihydropterin (R03504, EC 4.1.2.25). Catalysed by 7,8-dihydroneopterin aldolase/epimerase/oxygenase: folB (K6V25_00030).
8) 6-(Hydroxymethyl)-7,8-dihydropterin => 6-Hydroxymethyl-7,8-dihydropterin diphosphate. ATP + 6-(Hydroxymethyl)-7,8-dihydropterin <=> AMP + 6-Hydroxymethyl-7,8-dihydropterin diphosphate (R03503, EC 2.7.6.3). Catalysed by 2-amino-4-hydroxy-6-hydroxymethyldihydropteridine diphosphokinase: folK (K6V25_04330), K6V25_14815.
9) From the product of step 7: 6-(Hydroxymethyl)-7,8-dihydropterin => Dihydropteroate. 6-(Hydroxymethyl)-7,8-dihydropterin + 4-Aminobenzoate <=> Dihydropteroate + H2O (R03066, EC 2.5.1.15). Catalysed by dihydropteroate synthase: folP (K6V25_06135).
10) From the product of step 8: 6-Hydroxymethyl-7,8-dihydropterin diphosphate => Dihydropteroate. 6-Hydroxymethyl-7,8-dihydropterin diphosphate + 4-Aminobenzoate <=> Diphosphate + Dihydropteroate (R03067, EC 2.5.1.15). Catalysed by dihydropteroate synthase: folP.
11) Dihydropteroate => Dihydrofolate. ATP + Dihydropteroate + L-Glutamate <=> ADP + Orthophosphate + Dihydrofolate (R02237, EC 6.3.2.12, 6.3.2.17). Catalysed by dihydrofolate synthase / folylpolyglutamate synthase: K6V25_17535.
12) Dihydrofolate <=> Tetrahydrofolate. Tetrahydrofolate + NAD+ <=> Dihydrofolate + NADH + H+ (R00936, EC 1.5.1.3). Catalysed by dihydrofolate reductase: K6V25_20620. Alternatively: Tetrahydrofolate + NADP+ <=> Dihydrofolate + NADPH + H+ (R00939, EC 1.5.1.3). Catalysed by dihydrofolate reductase: K6V25_20620.

Reaction sequence 3:
1) L-Glutamine => Carbamoyl phosphate. 2 ATP + L-Glutamine + HCO3- + H2O <=> 2 ADP + Orthophosphate + L-Glutamate + Carbamoyl phosphate (R00575, EC 6.3.5.5). Catalysed by carbamoyl-phosphate synthase large subunit: carB (K6V25_01315), carB (K6V25_12835); carbamoyl-phosphate synthase small subunit: carA (K6V25_12830).
2) Carbamoyl phosphate => N-Carbamoyl-L-aspartate. Carbamoyl phosphate + L-Aspartate <=> Orthophosphate + N-Carbamoyl-L-aspartate (R01397, EC 2.1.3.2). Catalysed by aspartate carbamoyltransferase catalytic subunit: pyrB (K6V25_14805); aspartate carbamoyltransferase regulatory subunit: pyrI (K6V25_14800).
3) N-Carbamoyl-L-aspartate => (S)-Dihydroorotate. (S)-Dihydroorotate + H2O <=> N-Carbamoyl-L-aspartate (R01993, EC 3.5.2.3). Catalysed by dihydroorotase: K6V25_11710.
4) (S)-Dihydroorotate => Orotate. (S)-Dihydroorotate + Fumarate <=> Orotate + Succinate (R01867, EC 1.3.98.1). Catalysed by dihydroorotate dehydrogenase (fumarate): K6V25_17520. Alternatively: (S)-Dihydroorotate + NAD+ <=> Orotate + H+ + NADH (R01869, EC 1.3.1.14). Catalysed by dihydroorotate dehydrogenase (NAD+) catalytic subunit: K6V25_15590.
5) Orotate + 5-Phospho-alpha-D-ribose 1-diphosphate => Orotidine 5'-phosphate. Orotidine 5'-phosphate + Diphosphate <=> Orotate + 5-Phospho-alpha-D-ribose 1-diphosphate (R01870, EC 2.4.2.10). Catalysed by orotate phosphoribosyltransferase: pyrE (K6V25_06380).
6) Orotidine 5'-phosphate => UMP. Orotidine 5'-phosphate <=> UMP + CO2 (R00965, EC 4.1.1.23). Catalysed by orotidine-5'-phosphate decarboxylase: pyrF (K6V25_08780).

Reaction sequence 4:
1) L-Aspartate => Iminoaspartate. L-Aspartate + Oxygen <=> Iminoaspartate + Hydrogen peroxide (R00481, EC 1.4.3.16). Catalysed by L-aspartate oxidase: nadB (K6V25_04070). Alternatively: L-Aspartate + NAD+ <=> Iminoaspartate + NADH + H+ (R07410, EC 1.4.1.21). Catalysed by aspartate dehydrogenase: K6V25_09460. Alternatively: L-Aspartate + NADP+ <=> Iminoaspartate + NADPH + H+ (R07407, EC 1.4.1.21). Catalysed by aspartate dehydrogenase: K6V25_09460.
2) Iminoaspartate => Quinolinate. Quinolinate + 2 H2O + Orthophosphate <=> Iminoaspartate + Glycerone phosphate (R04292, EC 2.5.1.72). Catalysed by quinolinate synthase: nadA (K6V25_03960).
3) Quinolinate => Nicotinate D-ribonucleotide. Nicotinate D-ribonucleotide + Diphosphate + CO2 <=> Quinolinate + 5-Phospho-alpha-D-ribose 1-diphosphate (R03348, EC 2.4.2.19). Catalysed by nicotinate-nucleotide pyrophosphorylase (carboxylating): nadC (K6V25_18700).
4) Nicotinate D-ribonucleotide => Deamino-NAD+. ATP + Nicotinate D-ribonucleotide <=> Diphosphate + Deamino-NAD+ (R03005, EC 2.7.7.18). Catalysed by nicotinate-nucleotide adenylyltransferase: K6V25_20490.
5) Deamino-NAD+ => NAD+. ATP + Deamino-NAD+ + L-Glutamine + H2O <=> AMP + Diphosphate + NAD+ + L-Glutamate (R00257, EC 6.3.5.1). Catalysed by NAD+ synthase (glutamine-hydrolysing): K6V25_11560.

Reaction sequence 5:
1) UMP <=> UDP. ATP + UMP <=> ADP + UDP (R00158, EC 2.7.4.22). Catalysed by uridylate kinase: pyrH (K6V25_07610).
2) UDP <=> UTP. ATP + UDP <=> ADP + UTP (R00156, EC 2.7.4.6). Catalysed by nucleoside-diphosphate kinase: ndk (K6V25_00565).
3) UTP => CTP. ATP + UTP + Ammonia <=> ADP + Orthophosphate + CTP (R00571, EC 6.3.4.2). Catalysed by CTP synthase: K6V25_16530. Alternatively: ATP + UTP + L-Glutamine + H2O <=> ADP + Orthophosphate + CTP + L-Glutamate (R00573, EC 6.3.4.2). Catalysed by CTP synthase: K6V25_16530.
4) CTP <=> CDP. ATP + CDP <=> ADP + CTP (R00570, EC 2.7.4.6). Catalysed by nucleoside-diphosphate kinase: ndk.

Reaction sequence 6:
1) L-Valine <=> 3-Methyl-2-oxobutanoic acid. L-Valine + 2-Oxoglutarate <=> 3-Methyl-2-oxobutanoic acid + L-Glutamate (R01214, EC 2.6.1.42). Catalysed by branched-chain amino acid aminotransferase: K6V25_00890.
2) 3-Methyl-2-oxobutanoic acid => 2-Dehydropantoate. 5,10-Methylenetetrahydrofolate + 3-Methyl-2-oxobutanoic acid + H2O <=> Tetrahydrofolate + 2-Dehydropantoate (R01226, EC 2.1.2.11). Catalysed by 3-methyl-2-oxobutanoate hydroxymethyltransferase: panB (K6V25_13850).
3) 2-Dehydropantoate => (R)-Pantoate. (R)-Pantoate + NADP+ <=> 2-Dehydropantoate + NADPH + H+ (R02472, EC 1.1.1.169). Catalysed by 2-dehydropantoate 2-reductase: K6V25_03870.
4) New starting compound: L-Aspartate => beta-Alanine. L-Aspartate <=> beta-Alanine + CO2 (R00489, EC 4.1.1.11). Catalysed by aspartate 1-decarboxylase: K6V25_09195.
5) (R)-Pantoate + beta-Alanine => Pantothenate. ATP + (R)-Pantoate + beta-Alanine <=> AMP + Diphosphate + Pantothenate (R02473, EC 6.3.2.1). Catalysed by pantoate--beta-alanine ligase: panC (K6V25_09190).

Reaction sequence 7:
1) Pantothenate => D-4'-Phosphopantothenate. ATP + Pantothenate <=> ADP + D-4'-Phosphopantothenate (R03018, EC 2.7.1.33). Catalysed by type III pantothenate kinase: K6V25_09695.
2) D-4'-Phosphopantothenate => (R)-4'-Phosphopantothenoyl-L-cysteine. CTP + D-4'-Phosphopantothenate + L-Cysteine <=> CMP + Diphosphate + (R)-4'-Phosphopantothenoyl-L-cysteine (R04231, EC 6.3.2.5). Catalysed by phosphopantothenoylcysteine decarboxylase / phosphopantothenate---cysteine ligase: coaBC (K6V25_17565).
3) (R)-4'-Phosphopantothenoyl-L-cysteine => Pantetheine 4'-phosphate. (R)-4'-Phosphopantothenoyl-L-cysteine <=> Pantetheine 4'-phosphate + CO2 (R03269, EC 4.1.1.36). Catalysed by phosphopantothenoylcysteine decarboxylase / phosphopantothenate---cysteine ligase: coaBC.
4) Pantetheine 4'-phosphate => Dephospho-CoA. ATP + Pantetheine 4'-phosphate <=> Diphosphate + Dephospho-CoA (R03035, EC 2.7.7.3). Catalysed by pantetheine-phosphate adenylyltransferase: coaD (K6V25_03745).
5) Dephospho-CoA => CoA. ATP + Dephospho-CoA <=> ADP + CoA (R00130, EC 2.7.1.24). Catalysed by dephospho-CoA kinase: coaE (K6V25_10780).

Reaction sequence 8:
1) Pimeloyl-[acyl-carrier protein] => 8-Amino-7-oxononanoate. Pimeloyl-[acyl-carrier protein] + L-Alanine <=> 8-Amino-7-oxononanoate + Acyl-carrier protein + CO2 (R10124, EC 2.3.1.47). Catalysed by 8-amino-7-oxononanoate synthase: K6V25_15450, K6V25_18170.
2) New starting compound: Pimeloyl-CoA => 8-Amino-7-oxononanoate. Pimeloyl-CoA + L-Alanine <=> 8-Amino-7-oxononanoate + CoA + CO2 (R03210, EC 2.3.1.47). Catalysed by 8-amino-7-oxononanoate synthase: K6V25_15450, K6V25_18170.
3) 8-Amino-7-oxononanoate => 7,8-Diaminononanoate. S-Adenosyl-L-methionine + 8-Amino-7-oxononanoate <=> S-Adenosyl-4-methylthio-2-oxobutanoate + 7,8-Diaminononanoate (R03231, EC 2.6.1.62). Catalysed by adenosylmethionine---8-amino-7-oxononanoate aminotransferase: bioA (K6V25_18165).
4) 7,8-Diaminononanoate => Dethiobiotin. ATP + 7,8-Diaminononanoate + CO2 <=> ADP + Orthophosphate + Dethiobiotin (R03182, EC 6.3.3.3). Catalysed by dethiobiotin synthetase: bioD (K6V25_18185).
5) Dethiobiotin => Biotin. Dethiobiotin + Sulfur donor + 2 S-Adenosyl-L-methionine + 2 e- + 2 H+ <=> Biotin + 2 L-Methionine + 2 5'-Deoxyadenosine (R01078, EC 2.8.1.6). Catalysed by biotin synthase: hydE (K6V25_20075).

Reaction sequence 9:
1) IMP => N6-(1,2-Dicarboxyethyl)-AMP. GTP + IMP + L-Aspartate <=> GDP + Orthophosphate + N6-(1,2-Dicarboxyethyl)-AMP (R01135, EC 6.3.4.4). Catalysed by adenylosuccinate synthase: K6V25_20100.
2) N6-(1,2-Dicarboxyethyl)-AMP => AMP. N6-(1,2-Dicarboxyethyl)-AMP <=> Fumarate + AMP (R01083, EC 4.3.2.2). Catalysed by adenylosuccinate lyase: purB (K6V25_01000).
3) AMP => ADP. ATP + AMP <=> 2 ADP (R00127, EC 2.7.4.3). Catalysed by adenylate kinase: K6V25_09795.
4) ADP => ATP. ATP + NDP <=> ADP + Nucleoside triphosphate (R00331, EC 2.7.4.6). Catalysed by nucleoside-diphosphate kinase: ndk.

Reaction sequence 10:
1) Tetrahydrofolate => 5,10-Methylenetetrahydrofolate. 5,10-Methylenetetrahydrofolate + Glycine + H2O <=> Tetrahydrofolate + L-Serine (R00945, EC 2.1.2.1). Catalysed by glycine hydroxymethyltransferase: K6V25_14785.
2) 5,10-Methylenetetrahydrofolate <=> 5,10-Methenyltetrahydrofolate. 5,10-Methylenetetrahydrofolate + NADP+ <=> 5,10-Methenyltetrahydrofolate + NADPH (R01220, EC 1.5.1.5). Catalysed by methylenetetrahydrofolate dehydrogenase (NADP+) / methenyltetrahydrofolate cyclohydrolase: folD (K6V25_18900).
3) 5,10-Methenyltetrahydrofolate <=> 10-Formyltetrahydrofolate. 5,10-Methenyltetrahydrofolate + H2O <=> 10-Formyltetrahydrofolate + H+ (R01655, EC 3.5.4.9). Catalysed by methylenetetrahydrofolate dehydrogenase (NADP+) / methenyltetrahydrofolate cyclohydrolase: folD; methenyltetrahydrofolate cyclohydrolase: K6V25_01825.
4) 10-Formyltetrahydrofolate => Tetrahydrofolate. Tetrahydrofolate + Formate + ATP <=> ADP + Orthophosphate + 10-Formyltetrahydrofolate (R00943, EC 6.3.4.3). Catalysed by formate--tetrahydrofolate ligase: K6V25_14780.

Reaction sequence 11:
1) Octanoyl-[acp] => [Lipoyl-carrier protein E2]-N6-octanoyl-L-lysine. Octanoyl-[acp] + Lipoyl-carrier protein E2 <=> [Lipoyl-carrier protein E2]-N6-octanoyl-L-lysine + Acyl-carrier protein (R12427, EC 2.3.1.181). Catalysed by lipoyl(octanoyl) transferase: lipB (K6V25_14660).
2) [Lipoyl-carrier protein E2]-N6-octanoyl-L-lysine => Enzyme N6-(dihydrolipoyl)lysine. [Lipoyl-carrier protein E2]-N6-octanoyl-L-lysine + [Fe-S] cluster scaffold protein carrying a [4Fe-4S]2+ cluster + 2 S-Adenosyl-L-methionine + 2 Reduced [2Fe-2S] ferredoxin + 8 H+ <=> Enzyme N6-(dihydrolipoyl)lysine + [Fe-S] cluster scaffold protein + 2 Hydrogen sulfide + 4 Fe2+ + 2 L-Methionine + 2 5'-Deoxyadenosine + 2 Oxidized [2Fe-2S] ferredoxin (R12423, EC 2.8.1.8). Catalysed by lipoyl synthase: lipA (K6V25_08655).
3) From the substrate of step 1: Octanoyl-[acp] => [Glycine cleavage system H]-N6-octanoyl-L-lysine. Octanoyl-[acp] + Glycine cleavage system H <=> [Glycine cleavage system H]-N6-octanoyl-L-lysine + Acyl-carrier protein (R12428, EC 2.3.1.181). Catalysed by lipoyl(octanoyl) transferase: lipB.
4) [Glycine cleavage system H]-N6-octanoyl-L-lysine => Dihydrolipoylprotein. [Glycine cleavage system H]-N6-octanoyl-L-lysine + [Fe-S] cluster scaffold protein carrying a [4Fe-4S]2+ cluster + 2 S-Adenosyl-L-methionine + 2 Reduced [2Fe-2S] ferredoxin + 8 H+ <=> Dihydrolipoylprotein + [Fe-S] cluster scaffold protein + 2 Hydrogen sulfide + 4 Fe2+ + 2 L-Methionine + 2 5'-Deoxyadenosine + 2 Oxidized [2Fe-2S] ferredoxin (R12424, EC 2.8.1.8). Catalysed by lipoyl synthase: lipA.

Reaction sequence 12 (genes listed for only part of it):
1) Malonyl-[acyl-carrier protein] => Malonyl-[acp] methyl ester. S-Adenosyl-L-methionine + Malonyl-[acyl-carrier protein] <=> S-Adenosyl-L-homocysteine + Malonyl-[acp] methyl ester (R09543, EC 2.1.1.197). Catalysed by malonyl-CoA O-methyltransferase: bioC (K6V25_18180).
2) Malonyl-[acp] methyl ester => 3-Ketoglutaryl-[acp] methyl ester. Malonyl-[acp] methyl ester + Malonyl-[acyl-carrier protein] <=> 3-Ketoglutaryl-[acp] methyl ester + CO2 + Acyl-carrier protein (R10115, EC 2.3.1.179). Catalysed by 3-oxoacyl-[acyl-carrier-protein] synthase II: fabF (K6V25_04950).
3) 3-Ketoglutaryl-[acp] methyl ester => 3-Hydroxyglutaryl-[acp] methyl ester. 3-Ketoglutaryl-[acp] methyl ester + NADPH + H+ <=> 3-Hydroxyglutaryl-[acp] methyl ester + NADP+ (R10116, EC 1.1.1.100). Catalysed by 3-oxoacyl-[acyl-carrier protein] reductase: fabG (K6V25_01600), K6V25_09575, K6V25_09645.
4) 3-Hydroxyglutaryl-[acp] methyl ester => Enoylglutaryl-[acp] methyl ester. Reaction R10117.
5) Enoylglutaryl-[acp] methyl ester => Glutaryl-[acp] methyl ester. Enoylglutaryl-[acp] methyl ester + NADPH + H+ <=> Glutaryl-[acp] methyl ester + NADP+ (R10118, EC 1.3.1.10). Catalysed by enoyl-[acyl-carrier protein] reductase I: K6V25_08635.
6) Glutaryl-[acp] methyl ester => 3-Ketopimeloyl-[acp] methyl ester. Glutaryl-[acp] methyl ester + Malonyl-[acyl-carrier protein] <=> 3-Ketopimeloyl-[acp] methyl ester + CO2 + Acyl-carrier protein (R10119, EC 2.3.1.179). Catalysed by 3-oxoacyl-[acyl-carrier-protein] synthase II: fabF.
7) 3-Ketopimeloyl-[acp] methyl ester => 3-Hydroxypimeloyl-[acp] methyl ester. 3-Ketopimeloyl-[acp] methyl ester + NADPH + H+ <=> 3-Hydroxypimeloyl-[acp] methyl ester + NADP+ (R10120, EC 1.1.1.100). Catalysed by 3-oxoacyl-[acyl-carrier protein] reductase: fabG, K6V25_09575, K6V25_09645.
8) 3-Hydroxypimeloyl-[acp] methyl ester => Enoylpimeloyl-[acp] methyl ester. Reaction R10121.
9) Enoylpimeloyl-[acp] methyl ester => Pimeloyl-[acyl-carrier protein] methyl ester. Enoylpimeloyl-[acp] methyl ester + NADPH + H+ <=> Pimeloyl-[acyl-carrier protein] methyl ester + NADP+ (R10122, EC 1.3.1.10). Catalysed by enoyl-[acyl-carrier protein] reductase I: K6V25_08635.
10) Pimeloyl-[acyl-carrier protein] methyl ester => Pimeloyl-[acyl-carrier protein]. Reaction R09725.

Reaction sequence 13 (genes listed for only part of it):
1) Sulfur-carrier protein => Adenylyl-[sulfur-carrier protein]. Reaction R07459.
2) Adenylyl-[sulfur-carrier protein] => Thiocarboxy-[sulfur-carrier protein]. Reaction R07461.
3) New starting compound: L-Tyrosine => Iminoglycine. L-Tyrosine + S-Adenosyl-L-methionine + Reduced acceptor <=> Iminoglycine + 4-Cresol + 5'-Deoxyadenosine + L-Methionine + Acceptor (R10246, EC 4.1.99.19). Catalysed by 2-iminoacetate synthase: thiH (K6V25_16300), hydG (K6V25_20080).
4) 1-Deoxy-D-xylulose 5-phosphate + Iminoglycine + Thiocarboxy-[sulfur-carrier protein] => 2-[(2R,5Z)-2-Carboxy-4-methylthiazol-5(2H)-ylidene]ethyl phosphate. 1-Deoxy-D-xylulose 5-phosphate + Iminoglycine + Thiocarboxy-[sulfur-carrier protein] <=> 2-[(2R,5Z)-2-Carboxy-4-methylthiazol-5(2H)-ylidene]ethyl phosphate + Sulfur-carrier protein + 2 H2O (R10247, EC 2.8.1.10). Catalysed by thiazole synthase: K6V25_16285.
5) 2-[(2R,5Z)-2-Carboxy-4-methylthiazol-5(2H)-ylidene]ethyl phosphate => 2-(2-Carboxy-4-methylthiazol-5-yl)ethyl phosphate. Reaction R09977.
6) New starting compound: Aminoimidazole ribotide => 4-Amino-2-methyl-5-(phosphooxymethyl)pyrimidine. Aminoimidazole ribotide + S-Adenosyl-L-methionine <=> 4-Amino-2-methyl-5-(phosphooxymethyl)pyrimidine + 5'-Deoxyadenosine + L-Methionine + Formate + CO (R03472, EC 4.1.99.17). Catalysed by phosphomethylpyrimidine synthase: thiC (K6V25_16290).
7) 4-Amino-2-methyl-5-(phosphooxymethyl)pyrimidine => 4-Amino-5-hydroxymethyl-2-methylpyrimidine diphosphate. ATP + 4-Amino-2-methyl-5-(phosphooxymethyl)pyrimidine <=> ADP + 4-Amino-5-hydroxymethyl-2-methylpyrimidine diphosphate (R04509, EC 2.7.4.7). Catalysed by hydroxymethylpyrimidine/phosphomethylpyrimidine kinase: thiD (K6V25_15015).
8) 4-Amino-5-hydroxymethyl-2-methylpyrimidine diphosphate + 2-(2-Carboxy-4-methylthiazol-5-yl)ethyl phosphate => Thiamin monophosphate. 4-Amino-5-hydroxymethyl-2-methylpyrimidine diphosphate + 2-(2-Carboxy-4-methylthiazol-5-yl)ethyl phosphate <=> Thiamin monophosphate + Diphosphate + CO2 (R10712, EC 2.5.1.3). Catalysed by thiamine-phosphate pyrophosphorylase: K6V25_16280, K6V25_16310.
9) Thiamin monophosphate => Thiamin diphosphate. ATP + Thiamin monophosphate <=> ADP + Thiamin diphosphate (R00617, EC 2.7.4.16). Catalysed by thiamine-monophosphate kinase: thiL (K6V25_00660).

Reaction sequence 14 (genes listed for only part of it):
1) Chorismate <=> Isochorismate. Reaction R01717.
2) Isochorismate => 2-Succinyl-5-enolpyruvyl-6-hydroxy-3-cyclohexene-1-carboxylate. Isochorismate + 2-Oxoglutarate <=> 2-Succinyl-5-enolpyruvyl-6-hydroxy-3-cyclohexene-1-carboxylate + CO2 (R08165, EC 2.2.1.9). Catalysed by 2-succinyl-5-enolpyruvyl-6-hydroxy-3-cyclohexene-1-carboxylate synthase: menD (K6V25_11085).
3) 2-Succinyl-5-enolpyruvyl-6-hydroxy-3-cyclohexene-1-carboxylate => (1R,6R)-6-Hydroxy-2-succinylcyclohexa-2,4-diene-1-carboxylate. Reaction R08166.
4) (1R,6R)-6-Hydroxy-2-succinylcyclohexa-2,4-diene-1-carboxylate => 2-Succinylbenzoate. 2-Succinylbenzoate + H2O <=> (1R,6R)-6-Hydroxy-2-succinylcyclohexa-2,4-diene-1-carboxylate (R04031, EC 4.2.1.113). Catalysed by o-succinylbenzoate synthase: K6V25_11095.
5) 2-Succinylbenzoate => 2-Succinylbenzoyl-CoA. ATP + 2-Succinylbenzoate + CoA <=> AMP + Diphosphate + 2-Succinylbenzoyl-CoA (R04030, EC 6.2.1.26). Catalysed by o-succinylbenzoate---CoA ligase: K6V25_11100.
6) 2-Succinylbenzoyl-CoA => 1,4-Dihydroxy-2-naphthoyl-CoA. 2-Succinylbenzoyl-CoA <=> 1,4-Dihydroxy-2-naphthoyl-CoA + H2O (R07263, EC 4.1.3.36). Catalysed by naphthoate synthase: menB (K6V25_11090).
7) 1,4-Dihydroxy-2-naphthoyl-CoA => 1,4-Dihydroxy-2-naphthoate. Reaction R07262.
8) 1,4-Dihydroxy-2-naphthoate + all-trans-Polyprenyl diphosphate => Demethylmenaquinol. all-trans-Polyprenyl diphosphate + 1,4-Dihydroxy-2-naphthoate <=> Demethylmenaquinol + Diphosphate + CO2 (R10757, EC 2.5.1.74). Catalysed by 1,4-dihydroxy-2-naphthoate polyprenyltransferase: K6V25_20510.
9) Demethylmenaquinol => Menaquinol. Demethylmenaquinol + S-Adenosyl-L-methionine <=> Menaquinol + S-Adenosyl-L-homocysteine (R09736, EC 2.1.1.163). Catalysed by demethylmenaquinone methyltransferase / 2-methoxy-6-polyprenyl-1,4-benzoquinol methylase: ubiE (K6V25_08860).

Reaction sequence 15 (genes listed for only part of it):
1) D-Erythrose 4-phosphate <=> 4-Phospho-D-erythronate. Reaction R01825.
2) 4-Phospho-D-erythronate <=> 2-Oxo-3-hydroxy-4-phosphobutanoate. 4-Phospho-D-erythronate + NAD+ <=> 2-Oxo-3-hydroxy-4-phosphobutanoate + NADH + H+ (R04210, EC 1.1.1.290). Catalysed by erythronate-4-phosphate dehydrogenase: pdxB (K6V25_04970).
3) 2-Oxo-3-hydroxy-4-phosphobutanoate <=> O-Phospho-4-hydroxy-L-threonine. O-Phospho-4-hydroxy-L-threonine + 2-Oxoglutarate <=> 2-Oxo-3-hydroxy-4-phosphobutanoate + L-Glutamate (R05085, EC 2.6.1.52). Catalysed by phosphoserine aminotransferase: serC (K6V25_14555).
4) O-Phospho-4-hydroxy-L-threonine => 2-Amino-3-oxo-4-phosphonooxybutyrate. Reaction R05681.
5) 2-Amino-3-oxo-4-phosphonooxybutyrate => 3-Amino-2-oxopropyl phosphate. Reaction R07406.
6) 3-Amino-2-oxopropyl phosphate => Pyridoxine phosphate. 3-Amino-2-oxopropyl phosphate + 1-Deoxy-D-xylulose 5-phosphate <=> Pyridoxine phosphate + Orthophosphate + 2 H2O (R05838, EC 2.6.99.2). Catalysed by pyridoxine 5-phosphate synthase: K6V25_00600.
7) Pyridoxine phosphate => Pyridoxal phosphate. Pyridoxine phosphate + Oxygen <=> Hydrogen peroxide + Pyridoxal phosphate (R00278, EC 1.4.3.5). Catalysed by pyridoxamine 5'-phosphate oxidase: pdxH (K6V25_18775).

Further reactions:
L-Glutamate => L-Glutamyl-tRNA(Glu). tRNA(Glu) + L-Glutamate + ATP <=> L-Glutamyl-tRNA(Glu) + Diphosphate + AMP (R05578, EC 6.1.1.17). Catalysed by glutamyl-tRNA synthetase: gltX (K6V25_02145).
Hydroxymethylbilane => Uroporphyrinogen III. Hydroxymethylbilane <=> Uroporphyrinogen III + H2O (R03165, EC 4.2.1.75). Catalysed by uroporphyrinogen-III synthase: K6V25_04395.
Uroporphyrinogen III => Coproporphyrinogen III. Uroporphyrinogen III <=> Coproporphyrinogen III + 4 CO2 (R03197, EC 4.1.1.37). Catalysed by uroporphyrinogen decarboxylase: K6V25_08395.
2-Methoxy-6-all-trans-polyprenyl-1,4-benzoquinol => 5-Methoxy-2-methyl-3-(all-trans-polyprenyl)benzene-1,4-diol. S-Adenosyl-L-methionine + 2-Methoxy-6-all-trans-polyprenyl-1,4-benzoquinol <=> S-Adenosyl-L-homocysteine + 5-Methoxy-2-methyl-3-(all-trans-polyprenyl)benzene-1,4-diol (R09737, EC 2.1.1.201). Catalysed by demethylmenaquinone methyltransferase / 2-methoxy-6-polyprenyl-1,4-benzoquinol methylase: ubiE.
Cob(II)yrinate a,c diamide => Adenosyl cobyrinate a,c diamide. 2 ATP + 2 Cob(II)yrinate a,c diamide + [Reduced NADPH---hemoprotein reductase] <=> 2 Triphosphate + 2 Adenosyl cobyrinate a,c diamide + [Oxidized NADPH---hemoprotein reductase] (R12184, EC 2.5.1.17). Catalysed by cob(I)alamin adenosyltransferase: K6V25_02230.
D-Fructose 6-phosphate => D-Mannose 6-phosphate. D-Mannose 6-phosphate <=> D-Fructose 6-phosphate (R00772, EC 5.3.1.8). Catalysed by mannose-6-phosphate isomerase: K6V25_11910.
UDP-glucose => UDP-glucuronate. UDP-glucose + H2O + 2 NAD+ <=> UDP-glucuronate + 2 NADH + 2 H+ (R00286, EC 1.1.1.22). Catalysed by UDPglucose 6-dehydrogenase: K6V25_12915, K6V25_15385.
Thiamin monophosphate => Thiamine. Thiamin monophosphate + H2O <=> Thiamine + Orthophosphate (R02135, EC 3.1.3.1). Catalysed by alkaline phosphatase: K6V25_06250.
Thiamine => Thiamin diphosphate. ATP + Thiamine <=> AMP + Thiamin diphosphate (R00619, EC 2.7.6.2). Catalysed by thiamine pyrophosphokinase: K6V25_07195.
8-Amino-7-(carboxyamino)nonanoate => Dethiobiotin. 8-Amino-7-(carboxyamino)nonanoate + ATP <=> Dethiobiotin + ADP + Orthophosphate (R12934, EC 6.3.3.3). Catalysed by dethiobiotin synthetase: bioD.
Chorismate => 4-Amino-4-deoxychorismate. Chorismate + L-Glutamine <=> 4-Amino-4-deoxychorismate + L-Glutamate (R01716, EC 2.6.1.85). Catalysed by para-aminobenzoate synthetase component I: K6V25_14920.
4-Amino-4-deoxychorismate => 4-Aminobenzoate. 4-Amino-4-deoxychorismate <=> 4-Aminobenzoate + Pyruvate (R05553, EC 4.1.3.38). Catalysed by 4-amino-4-deoxychorismate lyase: K6V25_14915.
GTP => 7,8-Dihydroneopterin 3'-triphosphate. GTP + H2O <=> 7,8-Dihydroneopterin 3'-triphosphate + Formate (R00424, EC 3.5.4.16). Catalysed by GTP cyclohydrolase IA: folE.
7,8-Dihydroneopterin 3'-triphosphate => 6-Pyruvoyltetrahydropterin. 7,8-Dihydroneopterin 3'-triphosphate <=> 6-Pyruvoyltetrahydropterin + Triphosphate (R04286, EC 4.2.3.12). Catalysed by 6-pyruvoyltetrahydropterin/6-carboxytetrahydropterin synthase: K6V25_09965.
4-Methyl-5-(2-phosphooxyethyl)thiazole + 4-Amino-5-hydroxymethyl-2-methylpyrimidine diphosphate => Thiamin monophosphate. 4-Amino-5-hydroxymethyl-2-methylpyrimidine diphosphate + 4-Methyl-5-(2-phosphooxyethyl)thiazole <=> Diphosphate + Thiamin monophosphate (R03223, EC 2.5.1.3). Catalysed by thiamine-phosphate pyrophosphorylase: K6V25_16280, K6V25_16310.
NAD+ => NADP+. ATP + NAD+ <=> ADP + NADP+ (R00104, EC 2.7.1.23). Catalysed by NAD+ kinase: K6V25_00605.
Dihydrofolate <=> Folate. Dihydrofolate + NAD+ <=> Folate + NADH + H+ (R02235, EC 1.5.1.3). Catalysed by dihydrofolate reductase: K6V25_20620.
Folate => Tetrahydrofolate. Tetrahydrofolate + 2 NAD+ <=> Folate + 2 NADH + 2 H+ (R00937, EC 1.5.1.3). Catalysed by dihydrofolate reductase: K6V25_20620.
Tetrahydrofolate <=> THF-L-glutamate. ATP + Tetrahydrofolate + L-Glutamate <=> ADP + Orthophosphate + THF-L-glutamate (R00942, EC 6.3.2.17). Catalysed by dihydrofolate synthase / folylpolyglutamate synthase: K6V25_17535.
Folate => Tetrahydrofolate. Tetrahydrofolate + 2 NADP+ <=> Folate + 2 NADPH + 2 H+ (R00940, EC 1.5.1.3). Catalysed by dihydrofolate reductase: K6V25_20620.
Dihydrofolate <=> Folate. Dihydrofolate + NADP+ <=> Folate + NADPH + H+ (R02236, EC 1.5.1.3). Catalysed by dihydrofolate reductase: K6V25_20620.
UDP-glucuronate <=> UDP-D-galacturonate (R01385, EC 5.1.3.6). Catalysed by UDP-glucuronate 4-epimerase: K6V25_12910, K6V25_13660.
4-Amino-5-hydroxymethyl-2-methylpyrimidine => 4-Amino-2-methyl-5-(phosphooxymethyl)pyrimidine. ATP + 4-Amino-5-hydroxymethyl-2-methylpyrimidine <=> ADP + 4-Amino-2-methyl-5-(phosphooxymethyl)pyrimidine (R03471, EC 2.7.1.49). Catalysed by hydroxymethylpyrimidine/phosphomethylpyrimidine kinase: thiD.
Enzyme N6-(dihydrolipoyl)lysine <=> Enzyme N6-(lipoyl)lysine. Enzyme N6-(dihydrolipoyl)lysine + NAD+ <=> Enzyme N6-(lipoyl)lysine + NADH + H+ (R07618, EC 1.8.1.4). Catalysed by dihydrolipoyl dehydrogenase: lpdA (K6V25_04080).
Pyridoxal <=> Pyridoxal phosphate. ATP + Pyridoxal <=> ADP + Pyridoxal phosphate (R00174, EC 2.7.1.35). Catalysed by pyridoxine kinase: K6V25_09990.
L-Methionine => S-Adenosyl-L-methionine. Orthophosphate + Diphosphate + S-Adenosyl-L-methionine <=> ATP + L-Methionine + H2O (R00177, EC 2.5.1.6). Catalysed by S-adenosylmethionine synthetase: metK (K6V25_04370).
Cob(I)alamin => Cobamide coenzyme. ATP + Cob(I)alamin <=> Triphosphate + Cobamide coenzyme (R01492, EC 2.5.1.17). Catalysed by cob(I)alamin adenosyltransferase: K6V25_02230.
Pyridoxine <=> Pyridoxine phosphate. ATP + Pyridoxine <=> ADP + Pyridoxine phosphate (R01909, EC 2.7.1.35). Catalysed by pyridoxine kinase: K6V25_09990.
7,8-Dihydrobiopterin => Tetrahydrobiopterin. Tetrahydrobiopterin + NADP+ <=> 7,8-Dihydrobiopterin + NADPH + H+ (R11765, EC 1.5.1.3). Catalysed by dihydrofolate reductase: K6V25_20620.
THF-polyglutamate <=> THF-polyglutamate. ATP + THF-polyglutamate(n) + L-Glutamate <=> ADP + Orthophosphate + THF-polyglutamate(n+1) (R04241, EC 6.3.2.17). Catalysed by dihydrofolate synthase / folylpolyglutamate synthase: K6V25_17535.

The pathway described above: Biosynthesis of cofactors - Bacteroides salyersiae
KEGG pathway bsal01240
Class: Pathway map

Modules complete in this genome:
Riboflavin biosynthesis, plants and bacteria, GTP => riboflavin/FMN/FAD (M00125)
Tetrahydrofolate biosynthesis, GTP => THF (M00126)
Adenine ribonucleotide biosynthesis, IMP => ADP,ATP (M00049)
De novo pyrimidine biosynthesis, glutamine (+ PRPP) => UMP (M00051)
Pyrimidine ribonucleotide biosynthesis, UMP => UDP/UTP,CDP/CTP (M00052)
C1-unit interconversion, prokaryotes (M00140)
NAD biosynthesis, aspartate => quinolinate => NAD (M00115)
Pantothenate biosynthesis, valine/L-aspartate => pantothenate (M00119)
Coenzyme A biosynthesis, pantothenate => CoA (M00120)
Biotin biosynthesis, pimeloyl-ACP/CoA => biotin (M00123)
Lipoic acid biosynthesis, plants and bacteria, octanoyl-ACP => dihydrolipoyl-E2/H (M00881)
